1-Acyl-sn-glycero-3-phosphoethanolamine (N-C14:0) metabolism (SMP0679094)

Organism: Bacteroides stercoris ATCC 43183
Category: Metabolite Pathway / Metabolic
Propagated by homology from SMP0653278

Description
The metabolism of 1-Acyl-sn-glycero-3-phosphoethanolamine compounds represents a tightly coordinated sequence of biosynthetic and degradative processes that connect lipid metabolism with central carbon pathways such as glycolysis. The pathway typically begins with the formation of glycerol 3-phosphate, generated through the NADPH-dependent reduction of dihydroxyacetone phosphate (DHAP) by glycerol-3-phosphate dehydrogenase, linking the lipid pathway to glycolytic intermediates. This glycerol 3-phosphate then serves as a foundational scaffold for phospholipid biosynthesis. In the first acylation step, glycerol-3-phosphate acyltransferase transfers an acyl group from a corresponding acyl-CoA (such as lauroyl-, myristoyl-, or palmitoyl-CoA) to the sn-1 position, producing a lysophosphatidic acid (LysoPA) species. A second acyl chain, typically unsaturated, is added at the sn-2 position by 1-acylglycerol-3-phosphate O-acyltransferase, forming a fully acylated phosphatidic acid (PA). This PA is then activated by CDP-diglyceride synthetase using cytidine triphosphate (CTP) to yield CDP-diacylglycerol (CDP-DG), a key intermediate in the biosynthesis of phospholipids. Through the action of phosphatidylserine synthase, L-serine is incorporated to form phosphatidylserine (PS), which is subsequently decarboxylated by phosphatidylserine decarboxylase to produce phosphatidylethanolamine (PE). This PE can then undergo N-acylation of its ethanolamine headgroup, catalyzed by phospholipase A1, which transfers an additional acyl group (often saturated) from an acyl-CoA to form 1-Acyl-sn-glycero-3-phosphoethanolamine (N-acyl-PE). At this point, the N-acyl-PE molecule may function as a membrane-associated signaling or structural lipid. However, it can also be routed back into central metabolism. Glycerophosphoryl diester phosphodiesterase hydrolyzes the compound to yield 1-acyl-sn-glycerol 3-phosphate, ethanolamine, and a proton. The liberated ethanolamine is further catabolized by ethanolamine ammonia-lyase, which converts it into acetaldehyde and ammonia. Acetaldehyde is then oxidized by acetaldehyde dehydrogenase in the presence of NAD⁺ and Coenzyme A to form acetyl-CoA, a core metabolic intermediate that feeds directly into the TCA cycle or glycolysis via the acetyl-CoA.